# Cardiolipin Biosynthesis CL(18:4(6Z,9Z,12Z,15Z)/20:5(5Z,8Z,11Z,14Z,17Z)/22:6(4Z,7Z,10Z,13Z,16Z,19Z)/20:5(5Z,8Z,11Z,14Z,17Z)) (PW304161)

Organism: Mus musculus
Category: Metabolic
Propagated by homology from PW222129

## Description
Cardiolipin (CL) is an important component of the inner mitochondrial membrane where it constitutes about 20% of the total lipid composition. It is essential for the optimal function of numerous enzymes that are involved in mitochondrial energy metabolism (Wikipedia). Cardiolipin biosynthesis occurs mainly in the mitochondria, but there also exists an alternative synthesis route for CDP-diacylglycerol that takes place in the endoplasmic reticulum. This second route may supplement this pathway. All membrane-localized enzymes are coloured dark green in the image. First, dihydroxyacetone phosphate (or glycerone phosphate) from glycolysis is used by the cytosolic enzyme glycerol-3-phosphate dehydrogenase [NAD(+)] to synthesize sn-glycerol 3-phosphate. Second, the mitochondrial outer membrane enzyme glycerol-3-phosphate acyltransferase esterifies an acyl-group to the sn-1 position of sn-glycerol 3-phosphate to form 1-acyl-sn-glycerol 3-phosphate (lysophosphatidic acid or LPA). Third, the enzyme 1-acyl-sn-glycerol-3-phosphate acyltransferase converts LPA into phosphatidic acid (PA or 1,2-diacyl-sn-glycerol 3-phosphate) by esterifying an acyl-group to the sn-2 position of the glycerol backbone. PA is then transferred to the inner mitochondrial membrane to continue cardiolipin synthesis. Fourth, magnesium-dependent phosphatidate cytidylyltransferase catalyzes the conversion of PA into CDP-diacylglycerol. Fifth, CDP-diacylglycerol--glycerol-3-phosphate 3-phosphatidyltransferase synthesizes phosphatidylglycerophosphate (PGP). Sixth, phosphatidylglycerophosphatase and protein-tyrosine phosphatase dephosphorylates PGP to form phosphatidylglycerol (PG). Last, cardiolipin synthase catalyzes the synthesis of cardiolipin by transferring a phosphatidyl group from a second CDP-diacylglycerol to PG. It requires a divalent metal cation cofactor.

## Proteins
Glycerol-3-phosphate dehydrogenase [NAD(+)], cytoplasmic (Gpd1, P13707); Glycerol-3-phosphate dehydrogenase [NAD(+)], cytoplasmic (Gpd1, Q5DTS5); 1-Acyl-sn-glycerol-3-phosphate acyltransferase epsilon (Agpat5, Q9D1E8); 1-acyl-sn-glycerol-3-phosphate acyltransferase epsilon (Agpat5, Q8CGN6); Phosphatidate cytidylyltransferase 2 (Cds2, Q99L43); Phosphatidate cytidylyltransferase 2 (Cds2, Q6NSU1); CDP-diacylglycerol--glycerol-3-phosphate 3-phosphatidyltransferase, mitochondrial (Pgs1, Q8BHF7); CDP-diacylglycerol--glycerol-3-phosphate 3-phosphatidyltransferase, mitochondrial (Pgs1, Q8R4R7); Phosphatidylglycerophosphatase and protein-tyrosine phosphatase 1 (Ptpmt1, Q66GT5); Phosphatidylglycerophosphatase and protein-tyrosine phosphatase 1 (Ptpmt1, Q9D622); Glycerol-3-phosphate acyltransferase; Cardiolipin synthase

## Genes in the diagram
Gpam, Crls1

## Metabolites
Coenzyme A; Cytidine monophosphate; Cytidine triphosphate; Dihydroxyacetone phosphate; Eicosapentaenoyl-CoA; Glycerol 3-phosphate; Hydrogen Ion; LysoPA(18:4(6Z,9Z,12Z,15Z)/0:0); NAD; NADH; PA(18:4(6Z,9Z,12Z,15Z)/20:5(5Z,8Z,11Z,14Z,17Z)); PG(16:0/16:0); Phosphate; Pyrophosphate; Stearidonoyl-CoA; Water

## Reactions among these elements
1. Dihydroxyacetone phosphate + NADH => Glycerol 3-phosphate + NAD; enzyme: Glycerol-3-phosphate dehydrogenase [NAD(+)], cytoplasmic (Gpd1)
2. Stearidonoyl-CoA + Glycerol 3-phosphate => Coenzyme A + LysoPA(18:4(6Z,9Z,12Z,15Z)/0:0); enzyme: Glycerol-3-phosphate acyltransferase (Gpam)
3. LysoPA(18:4(6Z,9Z,12Z,15Z)/0:0) + Eicosapentaenoyl-CoA => Coenzyme A + PA(18:4(6Z,9Z,12Z,15Z)/20:5(5Z,8Z,11Z,14Z,17Z)); enzyme: 1-Acyl-sn-glycerol-3-phosphate acyltransferase epsilon